A KEGG organism pathway
Organism: Methanococcoides burtonii (Prokaryotes > Archaea > Methanobacteriota > Methanococcoides)
Projected from a reference pathway through KEGG orthologs, so not all of it need apply to this organism.

## Reaction sequence 1
1. D-Glucose 1-phosphate => dTDP-glucose. dTTP + D-Glucose 1-phosphate <=> Diphosphate + dTDP-glucose (R02328, EC 2.7.7.24). Catalysed by glucose-1-phosphate thymidylyltransferase: Mbur_2230, Mbur_2236, Mbur_2344; UDP-N-acetylglucosamine diphosphorylase / glucose-1-phosphate thymidylyltransferase / UDP-N-acetylgalactosamine diphosphorylase / glucosamine-1-phosphate N-acetyltransferase / galactosamine-1-phosphate N-acetyltransferase: glmU (Mbur_2341).
2. dTDP-glucose => dTDP-4-oxo-6-deoxy-D-glucose. dTDP-glucose <=> dTDP-4-oxo-6-deoxy-D-glucose + H2O (R06513, EC 4.2.1.46). Catalysed by dTDP-glucose 4,6-dehydratase: Mbur_2232, Mbur_2234.
3. dTDP-4-oxo-6-deoxy-D-glucose <=> dTDP-4-dehydro-beta-L-rhamnose (R06514, EC 5.1.3.13). Catalysed by dTDP-4-dehydrorhamnose 3,5-epimerase: Mbur_2233.
4. dTDP-4-dehydro-beta-L-rhamnose => dTDP-L-rhamnose. dTDP-L-rhamnose + NADP+ <=> dTDP-4-dehydro-beta-L-rhamnose + NADPH + H+ (R02777, EC 1.1.1.133). Catalysed by dTDP-4-dehydrorhamnose reductase: Mbur_2231.

## Reaction sequence 2
1. D-Fructose 6-phosphate => D-Glucosamine 6-phosphate. L-Glutamine + D-Fructose 6-phosphate <=> L-Glutamate + D-Glucosamine 6-phosphate (R00768, EC 2.6.1.16). Catalysed by glutamine---fructose-6-phosphate transaminase (isomerizing): Mbur_2343.
2. D-Glucosamine 6-phosphate => alpha-D-Glucosamine 1-phosphate. alpha-D-Glucosamine 1-phosphate <=> D-Glucosamine 6-phosphate (R02060, EC 5.4.2.10). Catalysed by phosphoglucosamine mutase: Mbur_2342.
3. alpha-D-Glucosamine 1-phosphate => N-Acetyl-alpha-D-glucosamine 1-phosphate. Acetyl-CoA + alpha-D-Glucosamine 1-phosphate <=> CoA + N-Acetyl-alpha-D-glucosamine 1-phosphate (R05332, EC 2.3.1.157). Catalysed by UDP-N-acetylglucosamine diphosphorylase / glucose-1-phosphate thymidylyltransferase / UDP-N-acetylgalactosamine diphosphorylase / glucosamine-1-phosphate N-acetyltransferase / galactosamine-1-phosphate N-acetyltransferase: glmU.
4. N-Acetyl-alpha-D-glucosamine 1-phosphate => UDP-N-acetyl-alpha-D-glucosamine. UTP + N-Acetyl-alpha-D-glucosamine 1-phosphate <=> Diphosphate + UDP-N-acetyl-alpha-D-glucosamine (R00416, EC 2.7.7.23). Catalysed by UDP-N-acetylglucosamine diphosphorylase / glucose-1-phosphate thymidylyltransferase / UDP-N-acetylgalactosamine diphosphorylase / glucosamine-1-phosphate N-acetyltransferase / galactosamine-1-phosphate N-acetyltransferase: glmU.

## Reaction sequence 3
1. D-Fructose 6-phosphate <=> D-Mannose 6-phosphate. D-Mannose 6-phosphate <=> D-Fructose 6-phosphate (R00772, EC 5.3.1.8). Catalysed by mannose-1-phosphate guanylyltransferase / mannose-6-phosphate isomerase: Mbur_1613.
2. D-Mannose 6-phosphate <=> D-Mannose 1-phosphate (R01818, EC 5.4.2.8). Catalysed by phosphomannomutase / phosphoglucomutase: Mbur_2115.
3. D-Mannose 1-phosphate => GDP-mannose. GTP + D-Mannose 1-phosphate <=> Diphosphate + GDP-mannose (R00885, EC 2.7.7.13). Catalysed by mannose-1-phosphate guanylyltransferase: Mbur_2250; mannose-1-phosphate guanylyltransferase / mannose-6-phosphate isomerase: Mbur_1613.

## Reaction sequence 4 (genes listed for only part of it)
1. D-Fructose 6-phosphate => D-Glucosamine 6-phosphate. Reaction R00768 (Mbur_2343), as in step 1 of reaction sequence 2.
2. D-Glucosamine 6-phosphate <=> D-Galactosamine 6-phosphate. Reaction R12220. No gene is listed for this step.
3. D-Galactosamine 6-phosphate => alpha-D-Galactosamine 1-phosphate. Reaction R12221. No gene is listed for this step.
4. alpha-D-Galactosamine 1-phosphate => N-Acetyl-alpha-D-galactosamine 1-phosphate. Acetyl-CoA + alpha-D-Galactosamine 1-phosphate <=> CoA + N-Acetyl-alpha-D-galactosamine 1-phosphate (R12242, EC 2.3.1.276). Catalysed by UDP-N-acetylglucosamine diphosphorylase / glucose-1-phosphate thymidylyltransferase / UDP-N-acetylgalactosamine diphosphorylase / glucosamine-1-phosphate N-acetyltransferase / galactosamine-1-phosphate N-acetyltransferase: glmU.
5. N-Acetyl-alpha-D-galactosamine 1-phosphate => UDP-N-acetyl-D-galactosamine. UTP + N-Acetyl-alpha-D-galactosamine 1-phosphate <=> Diphosphate + UDP-N-acetyl-D-galactosamine (R10183, EC 2.7.7.83). Catalysed by UDP-N-acetylglucosamine diphosphorylase / glucose-1-phosphate thymidylyltransferase / UDP-N-acetylgalactosamine diphosphorylase / glucosamine-1-phosphate N-acetyltransferase / galactosamine-1-phosphate N-acetyltransferase: glmU.

## Reaction sequence 5 (genes listed for only part of it)
1. alpha-D-Glucose => alpha-D-Glucose 6-phosphate. Reaction R01786 or R02189. No gene is listed for this step.
2. alpha-D-Glucose 6-phosphate => D-Glucose 1-phosphate. D-Glucose 1-phosphate <=> alpha-D-Glucose 6-phosphate (R00959, EC 5.4.2.2). Catalysed by phosphomannomutase / phosphoglucomutase: Mbur_2115.
3. D-Glucose 1-phosphate => UDP-glucose. UTP + D-Glucose 1-phosphate <=> Diphosphate + UDP-glucose (R00289, EC 2.7.7.9). Catalysed by UTP--glucose-1-phosphate uridylyltransferase: Mbur_1612.

## Reaction sequence 6 (genes listed for only part of it)
1. D-Glucose 1-phosphate => CDP-glucose. CTP + D-Glucose 1-phosphate <=> Diphosphate + CDP-glucose (R00956, EC 2.7.7.33). Catalysed by glucose-1-phosphate cytidylyltransferase: rfbF (Mbur_1605).
2. CDP-glucose => CDP-4-dehydro-6-deoxy-D-glucose. CDP-glucose <=> CDP-4-dehydro-6-deoxy-D-glucose + H2O (R02426, EC 4.2.1.45). Catalysed by CDP-glucose 4,6-dehydratase: Mbur_1603.
3. CDP-4-dehydro-6-deoxy-D-glucose => CDP-4-dehydro-3,6-dideoxy-D-glucose. Reaction R03391 or R03392. No gene is listed for this step.
4. CDP-4-dehydro-3,6-dideoxy-D-glucose => CDP-abequose. Reaction R08711. No gene is listed for this step.

## Reaction sequence 7 (genes listed for only part of it)
1. UDP-N,N'-diacetylbacillosamine => 2,4-Diacetamido-2,4,6-trideoxy-D-mannopyranose. UDP-N,N'-diacetylbacillosamine + H2O <=> UDP + 2,4-Diacetamido-2,4,6-trideoxy-D-mannopyranose (R10187, EC 3.2.1.184). Catalysed by GDP/UDP-N,N'-diacetylbacillosamine 2-epimerase (hydrolysing): Mbur_1587.
2. 2,4-Diacetamido-2,4,6-trideoxy-D-mannopyranose => N,N'-Diacetyllegionaminate. 2,4-Diacetamido-2,4,6-trideoxy-D-mannopyranose + Phosphoenolpyruvate + H2O <=> N,N'-Diacetyllegionaminate + Orthophosphate (R10304, EC 2.5.1.101). Catalysed by N,N'-diacetyllegionaminate synthase: Mbur_1586.
3. N,N'-Diacetyllegionaminate => CMP-N,N'-diacetyllegionaminate. Reaction R10182. No gene is listed for this step.

## Further reactions
  UDP-2,3-diacetamido-2,3-dideoxy-alpha-D-glucuronate <=> UDP-2,3-diacetamido-2,3-dideoxy-alpha-D-mannuronate (R09600, EC 5.1.3.23). Catalysed by UDP-GlcNAc3NAcA epimerase: Mbur_2022.
  UDP-glucose => UDP-glucuronate. UDP-glucose + H2O + 2 NAD+ <=> UDP-glucuronate + 2 NADH + 2 H+ (R00286, EC 1.1.1.22). Catalysed by UDPglucose 6-dehydrogenase: Mbur_1796.
  alpha-D-Galactose 1-phosphate => UDP-alpha-D-galactose. UDP-glucose + alpha-D-Galactose 1-phosphate <=> D-Glucose 1-phosphate + UDP-alpha-D-galactose (R00955, EC 2.7.7.12). Catalysed by UDPglucose--hexose-1-phosphate uridylyltransferase: Mbur_0434.
  UDP-N-acetyl-D-mannosamine => UDP-N-acetyl-D-mannosaminouronate. UDP-N-acetyl-D-mannosamine + 2 NAD+ + H2O <=> UDP-N-acetyl-D-mannosaminouronate + 2 NADH + 2 H+ (R03317, EC 1.1.1.336). Catalysed by UDP-N-acetyl-D-mannosaminuronic acid dehydrogenase: Mbur_0049, Mbur_2029.
  UDP-glucose <=> UDP-alpha-D-galactose (R00291, EC 5.1.3.2). Catalysed by UDP-glucose 4-epimerase: Mbur_1582, Mbur_1597, Mbur_2024, Mbur_2037.

The pathway described above: Biosynthesis of nucleotide sugars - Methanococcoides burtonii
KEGG pathway mbu01250
Class: Pathway map

## Modules complete in this genome
  dTDP-L-Rha biosynthesis, Glc-1P => dTDP-L-Rha (M00793)
  UDP-GlcNAc biosynthesis, prokaryotes, Fru-6P => UDP-GlcNAc (M00909)
  GDP-Man biosynthesis, Fru-6P => GDP-Man (M01000)
